# Metabolic pathways - Kangiella geojedonensis (part 1 of 6)
KEGG pathway kge01100
Organism: Kangiella geojedonensis (Prokaryotes > Bacteria > other Gammaproteobacteria > Kangiella)
The steps and any description are KEGG's general ones. This genome's genes are matched to them by orthology.
Class: Pathway map

Fatty acid biosynthesis, elongation (module M00083, complete in this genome):
1. Acetyl-[acyl-carrier protein] + Malonyl-[acyl-carrier protein] <=> Acetoacetyl-[acp]. Acetyl-[acyl-carrier protein] + Malonyl-[acyl-carrier protein] <=> Acetoacetyl-[acp] + CO2 + Acyl-carrier protein (R04355, EC 2.3.1.179, 2.3.1.41). Catalysed by 3-oxoacyl-[acyl-carrier-protein] synthase I: TQ33_1644, TQ33_2226; 3-oxoacyl-[acyl-carrier-protein] synthase II: TQ33_1050, TQ33_2229.
2. Acetoacetyl-[acp] <=> (3R)-3-Hydroxybutanoyl-[acyl-carrier protein]. (3R)-3-Hydroxybutanoyl-[acyl-carrier protein] + NADP+ <=> Acetoacetyl-[acp] + NADPH + H+ (R04533, EC 1.1.1.100). Catalysed by 3-oxoacyl-[acyl-carrier protein] reductase: TQ33_1048, TQ33_1982, TQ33_2228.
3. (3R)-3-Hydroxybutanoyl-[acyl-carrier protein] <=> But-2-enoyl-[acyl-carrier protein]. (3R)-3-Hydroxybutanoyl-[acyl-carrier protein] <=> But-2-enoyl-[acyl-carrier protein] + H2O (R04428, EC 4.2.1.59). Catalysed by 3-hydroxyacyl-[acyl-carrier protein] dehydratase / trans-2-decenoyl-[acyl-carrier protein] isomerase: TQ33_1643; 3-hydroxyacyl-[acyl-carrier-protein] dehydratase: TQ33_1581.
4. But-2-enoyl-[acyl-carrier protein] <=> Butyryl-[acp]. Butyryl-[acp] + NAD+ <=> But-2-enoyl-[acyl-carrier protein] + NADH + H+ (R04429, EC 1.3.1.9). Catalysed by enoyl-[acyl-carrier protein] reductase / trans-2-enoyl-CoA reductase (NAD+): TQ33_1781.
5. Butyryl-[acp] + Malonyl-[acyl-carrier protein] <=> 3-Oxohexanoyl-[acp]. Butyryl-[acp] + Malonyl-[acyl-carrier protein] <=> 3-Oxohexanoyl-[acp] + CO2 + Acyl-carrier protein (R04952, EC 2.3.1.179, 2.3.1.41). Catalysed by 3-oxoacyl-[acyl-carrier-protein] synthase I: TQ33_1644, TQ33_2226; 3-oxoacyl-[acyl-carrier-protein] synthase II: TQ33_1050, TQ33_2229.
6. 3-Oxohexanoyl-[acp] <=> (3R)-3-Hydroxyhexanoyl-[acyl-carrier protein]. (3R)-3-Hydroxyhexanoyl-[acyl-carrier protein] + NADP+ <=> 3-Oxohexanoyl-[acp] + NADPH + H+ (R04953, EC 1.1.1.100). Catalysed by 3-oxoacyl-[acyl-carrier protein] reductase: TQ33_1048, TQ33_1982, TQ33_2228.
7. (3R)-3-Hydroxyhexanoyl-[acyl-carrier protein] <=> trans-Hex-2-enoyl-[acp]. (3R)-3-Hydroxyhexanoyl-[acyl-carrier protein] <=> trans-Hex-2-enoyl-[acp] + H2O (R04954, EC 4.2.1.59). Catalysed by 3-hydroxyacyl-[acyl-carrier protein] dehydratase / trans-2-decenoyl-[acyl-carrier protein] isomerase: TQ33_1643; 3-hydroxyacyl-[acyl-carrier-protein] dehydratase: TQ33_1581.
8. trans-Hex-2-enoyl-[acp] <=> Hexanoyl-[acp]. Hexanoyl-[acp] + NAD+ <=> trans-Hex-2-enoyl-[acp] + NADH + H+ (R04955, EC 1.3.1.9). Catalysed by enoyl-[acyl-carrier protein] reductase / trans-2-enoyl-CoA reductase (NAD+): TQ33_1781.
9. Hexanoyl-[acp] + Malonyl-[acyl-carrier protein] <=> 3-Oxooctanoyl-[acp]. Hexanoyl-[acp] + Malonyl-[acyl-carrier protein] <=> 3-Oxooctanoyl-[acp] + CO2 + Acyl-carrier protein (R04957, EC 2.3.1.179, 2.3.1.41). Catalysed by 3-oxoacyl-[acyl-carrier-protein] synthase I: TQ33_1644, TQ33_2226; 3-oxoacyl-[acyl-carrier-protein] synthase II: TQ33_1050, TQ33_2229.
10. 3-Oxooctanoyl-[acp] <=> (3R)-3-Hydroxyoctanoyl-[acyl-carrier protein]. (3R)-3-Hydroxyoctanoyl-[acyl-carrier protein] + NADP+ <=> 3-Oxooctanoyl-[acp] + NADPH + H+ (R04536, EC 1.1.1.100). Catalysed by 3-oxoacyl-[acyl-carrier protein] reductase: TQ33_1048, TQ33_1982, TQ33_2228.
11. (3R)-3-Hydroxyoctanoyl-[acyl-carrier protein] <=> trans-Oct-2-enoyl-[acp]. (3R)-3-Hydroxyoctanoyl-[acyl-carrier protein] <=> trans-Oct-2-enoyl-[acp] + H2O (R04537, EC 4.2.1.59). Catalysed by 3-hydroxyacyl-[acyl-carrier protein] dehydratase / trans-2-decenoyl-[acyl-carrier protein] isomerase: TQ33_1643; 3-hydroxyacyl-[acyl-carrier-protein] dehydratase: TQ33_1581.
12. trans-Oct-2-enoyl-[acp] <=> Octanoyl-[acp]. Octanoyl-[acp] + NAD+ <=> trans-Oct-2-enoyl-[acp] + NADH + H+ (R04958, EC 1.3.1.9). Catalysed by enoyl-[acyl-carrier protein] reductase / trans-2-enoyl-CoA reductase (NAD+): TQ33_1781.
13. Octanoyl-[acp] + Malonyl-[acyl-carrier protein] <=> 3-Oxodecanoyl-[acp]. Octanoyl-[acp] + Malonyl-[acyl-carrier protein] <=> 3-Oxodecanoyl-[acp] + CO2 + Acyl-carrier protein (R04960, EC 2.3.1.179, 2.3.1.41). Catalysed by 3-oxoacyl-[acyl-carrier-protein] synthase I: TQ33_1644, TQ33_2226; 3-oxoacyl-[acyl-carrier-protein] synthase II: TQ33_1050, TQ33_2229.
14. 3-Oxodecanoyl-[acp] <=> (3R)-3-Hydroxydecanoyl-[acyl-carrier protein]. (3R)-3-Hydroxydecanoyl-[acyl-carrier protein] + NADP+ <=> 3-Oxodecanoyl-[acp] + NADPH (R04534, EC 1.1.1.100). Catalysed by 3-oxoacyl-[acyl-carrier protein] reductase: TQ33_1048, TQ33_1982, TQ33_2228.
15. (3R)-3-Hydroxydecanoyl-[acyl-carrier protein] <=> trans-Dec-2-enoyl-[acp]. (3R)-3-Hydroxydecanoyl-[acyl-carrier protein] <=> trans-Dec-2-enoyl-[acp] + H2O (R04535, EC 4.2.1.59). Catalysed by 3-hydroxyacyl-[acyl-carrier protein] dehydratase / trans-2-decenoyl-[acyl-carrier protein] isomerase: TQ33_1643; 3-hydroxyacyl-[acyl-carrier-protein] dehydratase: TQ33_1581.
16. trans-Dec-2-enoyl-[acp] <=> Decanoyl-[acp]. Decanoyl-[acp] + NAD+ <=> trans-Dec-2-enoyl-[acp] + NADH + H+ (R04961, EC 1.3.1.9). Catalysed by enoyl-[acyl-carrier protein] reductase / trans-2-enoyl-CoA reductase (NAD+): TQ33_1781.
17. Decanoyl-[acp] + Malonyl-[acyl-carrier protein] <=> 3-Oxododecanoyl-[acp]. Decanoyl-[acp] + Malonyl-[acyl-carrier protein] <=> 3-Oxododecanoyl-[acp] + CO2 + Acyl-carrier protein (R04963, EC 2.3.1.179, 2.3.1.41). Catalysed by 3-oxoacyl-[acyl-carrier-protein] synthase I: TQ33_1644, TQ33_2226; 3-oxoacyl-[acyl-carrier-protein] synthase II: TQ33_1050, TQ33_2229.
18. 3-Oxododecanoyl-[acp] <=> (3R)-3-Hydroxydodecanoyl-[acyl-carrier protein]. (3R)-3-Hydroxydodecanoyl-[acyl-carrier protein] + NADP+ <=> 3-Oxododecanoyl-[acp] + NADPH + H+ (R04964, EC 1.1.1.100). Catalysed by 3-oxoacyl-[acyl-carrier protein] reductase: TQ33_1048, TQ33_1982, TQ33_2228.
19. (3R)-3-Hydroxydodecanoyl-[acyl-carrier protein] <=> trans-Dodec-2-enoyl-[acp]. (3R)-3-Hydroxydodecanoyl-[acyl-carrier protein] <=> trans-Dodec-2-enoyl-[acp] + H2O (R04965, EC 4.2.1.59). Catalysed by 3-hydroxyacyl-[acyl-carrier protein] dehydratase / trans-2-decenoyl-[acyl-carrier protein] isomerase: TQ33_1643; 3-hydroxyacyl-[acyl-carrier-protein] dehydratase: TQ33_1581.
20. trans-Dodec-2-enoyl-[acp] <=> Dodecanoyl-[acyl-carrier protein]. Dodecanoyl-[acyl-carrier protein] + NAD+ <=> trans-Dodec-2-enoyl-[acp] + NADH + H+ (R04724, EC 1.3.1.9). Catalysed by enoyl-[acyl-carrier protein] reductase / trans-2-enoyl-CoA reductase (NAD+): TQ33_1781.
21. Dodecanoyl-[acyl-carrier protein] + Malonyl-[acyl-carrier protein] <=> 3-Oxotetradecanoyl-[acp]. Dodecanoyl-[acyl-carrier protein] + Malonyl-[acyl-carrier protein] <=> 3-Oxotetradecanoyl-[acp] + CO2 + Acyl-carrier protein (R04726, EC 2.3.1.179, 2.3.1.41). Catalysed by 3-oxoacyl-[acyl-carrier-protein] synthase I: TQ33_1644, TQ33_2226; 3-oxoacyl-[acyl-carrier-protein] synthase II: TQ33_1050, TQ33_2229.
22. 3-Oxotetradecanoyl-[acp] <=> (3R)-3-Hydroxytetradecanoyl-[acyl-carrier protein]. (3R)-3-Hydroxytetradecanoyl-[acyl-carrier protein] + NADP+ <=> 3-Oxotetradecanoyl-[acp] + NADPH + H+ (R04566, EC 1.1.1.100). Catalysed by 3-oxoacyl-[acyl-carrier protein] reductase: TQ33_1048, TQ33_1982, TQ33_2228.
23. (3R)-3-Hydroxytetradecanoyl-[acyl-carrier protein] <=> trans-Tetradec-2-enoyl-[acp]. (3R)-3-Hydroxytetradecanoyl-[acyl-carrier protein] <=> trans-Tetradec-2-enoyl-[acp] + H2O (R04568, EC 4.2.1.59). Catalysed by 3-hydroxyacyl-[acyl-carrier protein] dehydratase / trans-2-decenoyl-[acyl-carrier protein] isomerase: TQ33_1643; 3-hydroxyacyl-[acyl-carrier-protein] dehydratase: TQ33_1581.
24. trans-Tetradec-2-enoyl-[acp] <=> Tetradecanoyl-[acp]. Tetradecanoyl-[acp] + NAD+ <=> trans-Tetradec-2-enoyl-[acp] + NADH + H+ (R04966, EC 1.3.1.9). Catalysed by enoyl-[acyl-carrier protein] reductase / trans-2-enoyl-CoA reductase (NAD+): TQ33_1781.
25. Tetradecanoyl-[acp] + Malonyl-[acyl-carrier protein] <=> 3-Oxohexadecanoyl-[acp]. Tetradecanoyl-[acp] + Malonyl-[acyl-carrier protein] <=> 3-Oxohexadecanoyl-[acp] + CO2 + Acyl-carrier protein (R04968, EC 2.3.1.179, 2.3.1.41). Catalysed by 3-oxoacyl-[acyl-carrier-protein] synthase I: TQ33_1644, TQ33_2226; 3-oxoacyl-[acyl-carrier-protein] synthase II: TQ33_1050, TQ33_2229.
26. 3-Oxohexadecanoyl-[acp] <=> (3R)-3-Hydroxypalmitoyl-[acyl-carrier protein]. (3R)-3-Hydroxypalmitoyl-[acyl-carrier protein] + NADP+ <=> 3-Oxohexadecanoyl-[acp] + NADPH + H+ (R04543, EC 1.1.1.100). Catalysed by 3-oxoacyl-[acyl-carrier protein] reductase: TQ33_1048, TQ33_1982, TQ33_2228.
27. (3R)-3-Hydroxypalmitoyl-[acyl-carrier protein] <=> trans-Hexadec-2-enoyl-[acp]. (3R)-3-Hydroxypalmitoyl-[acyl-carrier protein] <=> trans-Hexadec-2-enoyl-[acp] + H2O (R04544, EC 4.2.1.59). Catalysed by 3-hydroxyacyl-[acyl-carrier protein] dehydratase / trans-2-decenoyl-[acyl-carrier protein] isomerase: TQ33_1643; 3-hydroxyacyl-[acyl-carrier-protein] dehydratase: TQ33_1581.
28. trans-Hexadec-2-enoyl-[acp] <=> Hexadecanoyl-[acp]. Hexadecanoyl-[acp] + NAD+ <=> trans-Hexadec-2-enoyl-[acp] + NADH + H+ (R04969, EC 1.3.1.9). Catalysed by enoyl-[acyl-carrier protein] reductase / trans-2-enoyl-CoA reductase (NAD+): TQ33_1781.

beta-Oxidation (module M00087, complete in this genome):
1. Palmitoyl-CoA <=> trans-Hexadec-2-enoyl-CoA. Palmitoyl-CoA + FAD <=> trans-Hexadec-2-enoyl-CoA + FADH2 (R01279, EC 1.3.99.-). Catalysed by acyl-CoA dehydrogenase: TQ33_0648, TQ33_1022.
2. trans-Hexadec-2-enoyl-CoA <=> (S)-3-Hydroxyhexadecanoyl-CoA. (S)-3-Hydroxyhexadecanoyl-CoA <=> trans-Hexadec-2-enoyl-CoA + H2O (R04738, EC 4.2.1.17). Catalysed by 3-hydroxyacyl-CoA dehydrogenase / enoyl-CoA hydratase / 3-hydroxybutyryl-CoA epimerase: TQ33_0560; 3-hydroxyacyl-CoA dehydrogenase / enoyl-CoA hydratase / 3-hydroxybutyryl-CoA epimerase / enoyl-CoA isomerase: TQ33_0012.
3. (S)-3-Hydroxyhexadecanoyl-CoA <=> 3-Oxopalmitoyl-CoA. (S)-3-Hydroxyhexadecanoyl-CoA + NAD+ <=> 3-Oxopalmitoyl-CoA + NADH + H+ (R04737, EC 1.1.1.35). Catalysed by 3-hydroxyacyl-CoA dehydrogenase / enoyl-CoA hydratase / 3-hydroxybutyryl-CoA epimerase: TQ33_0560; 3-hydroxyacyl-CoA dehydrogenase / enoyl-CoA hydratase / 3-hydroxybutyryl-CoA epimerase / enoyl-CoA isomerase: TQ33_0012.
4. 3-Oxopalmitoyl-CoA <=> Tetradecanoyl-CoA + Acetyl-CoA. Tetradecanoyl-CoA + Acetyl-CoA <=> CoA + 3-Oxopalmitoyl-CoA (R03991, EC 2.3.1.16). Catalysed by acetyl-CoA acyltransferase: TQ33_0013, TQ33_0559.
5. Tetradecanoyl-CoA <=> trans-Tetradec-2-enoyl-CoA. Tetradecanoyl-CoA + FAD <=> trans-Tetradec-2-enoyl-CoA + FADH2 (R03990, EC 1.3.99.-). Catalysed by acyl-CoA dehydrogenase: TQ33_0648, TQ33_1022.
6. trans-Tetradec-2-enoyl-CoA <=> (S)-3-Hydroxytetradecanoyl-CoA. (S)-3-Hydroxytetradecanoyl-CoA <=> trans-Tetradec-2-enoyl-CoA + H2O (R04740, EC 4.2.1.17). Catalysed by 3-hydroxyacyl-CoA dehydrogenase / enoyl-CoA hydratase / 3-hydroxybutyryl-CoA epimerase: TQ33_0560; 3-hydroxyacyl-CoA dehydrogenase / enoyl-CoA hydratase / 3-hydroxybutyryl-CoA epimerase / enoyl-CoA isomerase: TQ33_0012.
7. (S)-3-Hydroxytetradecanoyl-CoA <=> 3-Oxotetradecanoyl-CoA. (S)-3-Hydroxytetradecanoyl-CoA + NAD+ <=> 3-Oxotetradecanoyl-CoA + NADH (R04739, EC 1.1.1.35). Catalysed by 3-hydroxyacyl-CoA dehydrogenase / enoyl-CoA hydratase / 3-hydroxybutyryl-CoA epimerase: TQ33_0560; 3-hydroxyacyl-CoA dehydrogenase / enoyl-CoA hydratase / 3-hydroxybutyryl-CoA epimerase / enoyl-CoA isomerase: TQ33_0012.
8. 3-Oxotetradecanoyl-CoA <=> Lauroyl-CoA + Acetyl-CoA. Lauroyl-CoA + Acetyl-CoA <=> CoA + 3-Oxotetradecanoyl-CoA (R03858, EC 2.3.1.16). Catalysed by acetyl-CoA acyltransferase: TQ33_0013, TQ33_0559.
9. Lauroyl-CoA <=> 2-trans-Dodecenoyl-CoA. Lauroyl-CoA + FAD <=> 2-trans-Dodecenoyl-CoA + FADH2 (R03857, EC 1.3.99.-). Catalysed by acyl-CoA dehydrogenase: TQ33_0648, TQ33_1022.
10. 2-trans-Dodecenoyl-CoA <=> (S)-3-Hydroxydodecanoyl-CoA. (S)-3-Hydroxydodecanoyl-CoA <=> 2-trans-Dodecenoyl-CoA + H2O (R04170, EC 4.2.1.17). Catalysed by 3-hydroxyacyl-CoA dehydrogenase / enoyl-CoA hydratase / 3-hydroxybutyryl-CoA epimerase: TQ33_0560; 3-hydroxyacyl-CoA dehydrogenase / enoyl-CoA hydratase / 3-hydroxybutyryl-CoA epimerase / enoyl-CoA isomerase: TQ33_0012.
11. (S)-3-Hydroxydodecanoyl-CoA <=> 3-Oxododecanoyl-CoA. (S)-3-Hydroxydodecanoyl-CoA + NAD+ <=> 3-Oxododecanoyl-CoA + NADH + H+ (R04741, EC 1.1.1.35). Catalysed by 3-hydroxyacyl-CoA dehydrogenase / enoyl-CoA hydratase / 3-hydroxybutyryl-CoA epimerase: TQ33_0560; 3-hydroxyacyl-CoA dehydrogenase / enoyl-CoA hydratase / 3-hydroxybutyryl-CoA epimerase / enoyl-CoA isomerase: TQ33_0012.
12. 3-Oxododecanoyl-CoA <=> Decanoyl-CoA + Acetyl-CoA. Decanoyl-CoA + Acetyl-CoA <=> CoA + 3-Oxododecanoyl-CoA (R04742, EC 2.3.1.16). Catalysed by acetyl-CoA acyltransferase: TQ33_0013, TQ33_0559.
13. Decanoyl-CoA <=> trans-Dec-2-enoyl-CoA. Decanoyl-CoA + FAD <=> trans-Dec-2-enoyl-CoA + FADH2 (R04754, EC 1.3.99.-). Catalysed by acyl-CoA dehydrogenase: TQ33_0648, TQ33_1022.
14. trans-Dec-2-enoyl-CoA <=> (S)-Hydroxydecanoyl-CoA. (S)-Hydroxydecanoyl-CoA <=> trans-Dec-2-enoyl-CoA + H2O (R04744, EC 4.2.1.17). Catalysed by 3-hydroxyacyl-CoA dehydrogenase / enoyl-CoA hydratase / 3-hydroxybutyryl-CoA epimerase: TQ33_0560; 3-hydroxyacyl-CoA dehydrogenase / enoyl-CoA hydratase / 3-hydroxybutyryl-CoA epimerase / enoyl-CoA isomerase: TQ33_0012.
15. (S)-Hydroxydecanoyl-CoA <=> 3-Oxodecanoyl-CoA. Reaction R04743. No gene is listed for this step.
16. 3-Oxodecanoyl-CoA <=> Octanoyl-CoA + Acetyl-CoA. Octanoyl-CoA + Acetyl-CoA <=> CoA + 3-Oxodecanoyl-CoA (R03778, EC 2.3.1.16). Catalysed by acetyl-CoA acyltransferase: TQ33_0013, TQ33_0559.
17. Octanoyl-CoA <=> trans-Oct-2-enoyl-CoA. Octanoyl-CoA + FAD <=> trans-Oct-2-enoyl-CoA + FADH2 (R03777, EC 1.3.99.-). Catalysed by acyl-CoA dehydrogenase: TQ33_0648, TQ33_1022.
18. trans-Oct-2-enoyl-CoA <=> (S)-3-Hydroxyoctanoyl-CoA. (S)-3-Hydroxyoctanoyl-CoA <=> trans-Oct-2-enoyl-CoA + H2O (R04746, EC 4.2.1.17). Catalysed by 3-hydroxyacyl-CoA dehydrogenase / enoyl-CoA hydratase / 3-hydroxybutyryl-CoA epimerase: TQ33_0560; 3-hydroxyacyl-CoA dehydrogenase / enoyl-CoA hydratase / 3-hydroxybutyryl-CoA epimerase / enoyl-CoA isomerase: TQ33_0012.
19. (S)-3-Hydroxyoctanoyl-CoA <=> 3-Oxooctanoyl-CoA. (S)-3-Hydroxyoctanoyl-CoA + NAD+ <=> 3-Oxooctanoyl-CoA + NADH + H+ (R04745, EC 1.1.1.35). Catalysed by 3-hydroxyacyl-CoA dehydrogenase / enoyl-CoA hydratase / 3-hydroxybutyryl-CoA epimerase: TQ33_0560; 3-hydroxyacyl-CoA dehydrogenase / enoyl-CoA hydratase / 3-hydroxybutyryl-CoA epimerase / enoyl-CoA isomerase: TQ33_0012.
20. 3-Oxooctanoyl-CoA <=> Hexanoyl-CoA + Acetyl-CoA. Hexanoyl-CoA + Acetyl-CoA <=> CoA + 3-Oxooctanoyl-CoA (R04747, EC 2.3.1.16). Catalysed by acetyl-CoA acyltransferase: TQ33_0013, TQ33_0559.
21. Hexanoyl-CoA <=> trans-Hex-2-enoyl-CoA. Hexanoyl-CoA + FAD <=> trans-Hex-2-enoyl-CoA + FADH2 (R04751, EC 1.3.8.1, 1.3.99.-). Catalysed by butyryl-CoA dehydrogenase: TQ33_1249; acyl-CoA dehydrogenase: TQ33_0648, TQ33_1022.
22. trans-Hex-2-enoyl-CoA <=> (S)-Hydroxyhexanoyl-CoA. (S)-Hydroxyhexanoyl-CoA <=> trans-Hex-2-enoyl-CoA + H2O (R04749, EC 4.2.1.17). Catalysed by 3-hydroxyacyl-CoA dehydrogenase / enoyl-CoA hydratase / 3-hydroxybutyryl-CoA epimerase: TQ33_0560; 3-hydroxyacyl-CoA dehydrogenase / enoyl-CoA hydratase / 3-hydroxybutyryl-CoA epimerase / enoyl-CoA isomerase: TQ33_0012.
23. (S)-Hydroxyhexanoyl-CoA <=> 3-Oxohexanoyl-CoA. (S)-Hydroxyhexanoyl-CoA + NAD+ <=> 3-Oxohexanoyl-CoA + NADH + H+ (R04748, EC 1.1.1.35). Catalysed by 3-hydroxyacyl-CoA dehydrogenase / enoyl-CoA hydratase / 3-hydroxybutyryl-CoA epimerase: TQ33_0560; 3-hydroxyacyl-CoA dehydrogenase / enoyl-CoA hydratase / 3-hydroxybutyryl-CoA epimerase / enoyl-CoA isomerase: TQ33_0012.
24. 3-Oxohexanoyl-CoA <=> Butanoyl-CoA + Acetyl-CoA. Acetyl-CoA + Butanoyl-CoA <=> CoA + 3-Oxohexanoyl-CoA (R01177, EC 2.3.1.16, 2.3.1.9). Catalysed by acetyl-CoA C-acetyltransferase: TQ33_1248; acetyl-CoA acyltransferase: TQ33_0013, TQ33_0559.
25. Butanoyl-CoA <=> Crotonoyl-CoA. Butanoyl-CoA + FAD <=> FADH2 + Crotonoyl-CoA (R01175, EC 1.3.8.1, 1.3.99.-). Catalysed by butyryl-CoA dehydrogenase: TQ33_1249; acyl-CoA dehydrogenase: TQ33_0648, TQ33_1022.
26. Crotonoyl-CoA <=> (S)-3-Hydroxybutanoyl-CoA. (S)-3-Hydroxybutanoyl-CoA <=> Crotonoyl-CoA + H2O (R03026, EC 4.2.1.17). Catalysed by 3-hydroxyacyl-CoA dehydrogenase / enoyl-CoA hydratase / 3-hydroxybutyryl-CoA epimerase: TQ33_0560; 3-hydroxyacyl-CoA dehydrogenase / enoyl-CoA hydratase / 3-hydroxybutyryl-CoA epimerase / enoyl-CoA isomerase: TQ33_0012.
27. (S)-3-Hydroxybutanoyl-CoA <=> Acetoacetyl-CoA. (S)-3-Hydroxybutanoyl-CoA + NAD+ <=> Acetoacetyl-CoA + NADH + H+ (R01975, EC 1.1.1.35). Catalysed by 3-hydroxyacyl-CoA dehydrogenase / enoyl-CoA hydratase / 3-hydroxybutyryl-CoA epimerase: TQ33_0560; 3-hydroxyacyl-CoA dehydrogenase / enoyl-CoA hydratase / 3-hydroxybutyryl-CoA epimerase / enoyl-CoA isomerase: TQ33_0012.
28. Acetoacetyl-CoA <=> Acetyl-CoA. 2 Acetyl-CoA <=> CoA + Acetoacetyl-CoA (R00238, EC 2.3.1.16, 2.3.1.9). Catalysed by acetyl-CoA C-acetyltransferase: TQ33_1248; acetyl-CoA acyltransferase: TQ33_0013, TQ33_0559.

Tetrahydrofolate biosynthesis, GTP => THF (module M00126, complete in this genome):
1. GTP <=> Formamidopyrimidine nucleoside triphosphate. GTP + H2O <=> Formamidopyrimidine nucleoside triphosphate (R00428, EC 3.5.4.16). Catalysed by GTP cyclohydrolase IA: TQ33_0789; GTP cyclohydrolase IB: TQ33_1077.
2. Formamidopyrimidine nucleoside triphosphate <=> 2,5-Diaminopyrimidine nucleoside triphosphate. Formamidopyrimidine nucleoside triphosphate + H2O <=> 2,5-Diaminopyrimidine nucleoside triphosphate + Formate (R05046, EC 3.5.4.16). Catalysed by GTP cyclohydrolase IA: TQ33_0789; GTP cyclohydrolase IB: TQ33_1077.
3. 2,5-Diaminopyrimidine nucleoside triphosphate <=> 2,5-Diamino-6-(5'-triphosphoryl-3',4'-trihydroxy-2'-oxopentyl)-amino-4-oxopyrimidine (R05048, EC 3.5.4.16). Catalysed by GTP cyclohydrolase IA: TQ33_0789; GTP cyclohydrolase IB: TQ33_1077.
4. 2,5-Diamino-6-(5'-triphosphoryl-3',4'-trihydroxy-2'-oxopentyl)-amino-4-oxopyrimidine <=> 7,8-Dihydroneopterin 3'-triphosphate. 7,8-Dihydroneopterin 3'-triphosphate + H2O <=> 2,5-Diamino-6-(5'-triphosphoryl-3',4'-trihydroxy-2'-oxopentyl)-amino-4-oxopyrimidine (R04639, EC 3.5.4.16). Catalysed by GTP cyclohydrolase IA: TQ33_0789; GTP cyclohydrolase IB: TQ33_1077.
5. 7,8-Dihydroneopterin 3'-triphosphate <=> Dihydroneopterin phosphate. Reaction R04638. No gene is listed for this step.
6. Dihydroneopterin phosphate <=> 7,8-Dihydroneopterin. Reaction R04621. No gene is listed for this step.
Alternative to steps 5-6: 7,8-Dihydroneopterin 3'-triphosphate <=> 7,8-Dihydroneopterin. 7,8-Dihydroneopterin 3'-triphosphate + 3 H2O <=> 7,8-Dihydroneopterin + 3 Orthophosphate (R04620, EC 3.1.3.1). Catalysed by alkaline phosphatase: TQ33_1278, TQ33_1279.
7. 7,8-Dihydroneopterin <=> 6-(Hydroxymethyl)-7,8-dihydropterin. 7,8-Dihydroneopterin <=> Glycolaldehyde + 6-(Hydroxymethyl)-7,8-dihydropterin (R03504, EC 4.1.2.25). Catalysed by 7,8-dihydroneopterin aldolase/epimerase/oxygenase: TQ33_0407.
8. 6-(Hydroxymethyl)-7,8-dihydropterin <=> 6-Hydroxymethyl-7,8-dihydropterin diphosphate. ATP + 6-(Hydroxymethyl)-7,8-dihydropterin <=> AMP + 6-Hydroxymethyl-7,8-dihydropterin diphosphate (R03503, EC 2.7.6.3). Catalysed by 2-amino-4-hydroxy-6-hydroxymethyldihydropteridine diphosphokinase: TQ33_0408, TQ33_2007.
9. From the product of step 7: 6-(Hydroxymethyl)-7,8-dihydropterin <=> Dihydropteroate. 6-(Hydroxymethyl)-7,8-dihydropterin + 4-Aminobenzoate <=> Dihydropteroate + H2O (R03066, EC 2.5.1.15). Catalysed by dihydropteroate synthase: TQ33_0215.
10. From the product of step 8: 6-Hydroxymethyl-7,8-dihydropterin diphosphate <=> Dihydropteroate. 6-Hydroxymethyl-7,8-dihydropterin diphosphate + 4-Aminobenzoate <=> Diphosphate + Dihydropteroate (R03067, EC 2.5.1.15). Catalysed by dihydropteroate synthase: TQ33_0215.
11. Dihydropteroate <=> Dihydrofolate. ATP + Dihydropteroate + L-Glutamate <=> ADP + Orthophosphate + Dihydrofolate (R02237, EC 6.3.2.12, 6.3.2.17). Catalysed by dihydrofolate synthase / folylpolyglutamate synthase: TQ33_0967.
12. Dihydrofolate <=> Tetrahydrofolate. Tetrahydrofolate + NAD+ <=> Dihydrofolate + NADH + H+ (R00936, EC 1.5.1.3). Catalysed by dihydrofolate reductase: TQ33_0143. Alternatively: Tetrahydrofolate + NADP+ <=> Dihydrofolate + NADPH + H+ (R00939, EC 1.5.1.3). Catalysed by dihydrofolate reductase: TQ33_0143.

Citrate cycle (TCA cycle, Krebs cycle) (module M00009, complete in this genome):
1. Acetyl-CoA + Oxaloacetate <=> Citrate. Citrate + CoA <=> Acetyl-CoA + H2O + Oxaloacetate (R00351, EC 2.3.3.1, 2.3.3.5). Catalysed by citrate synthase: TQ33_0903; 2-methylcitrate synthase: TQ33_0830.
2. Citrate <=> Isocitrate. Citrate <=> cis-Aconitate + H2O (R01325, EC 4.2.1.3). Catalysed by aconitate hydratase: TQ33_0391; aconitate hydratase 2 / 2-methylisocitrate dehydratase: TQ33_1259. Then: Isocitrate <=> cis-Aconitate + H2O (R01900, EC 4.2.1.3). Catalysed by aconitate hydratase: TQ33_0391; aconitate hydratase 2 / 2-methylisocitrate dehydratase: TQ33_1259. Alternatively: Citrate <=> Isocitrate (R01324, EC 4.2.1.3). Catalysed by aconitate hydratase: TQ33_0391; aconitate hydratase 2 / 2-methylisocitrate dehydratase: TQ33_1259.
3. Isocitrate <=> 2-Oxoglutarate. Isocitrate + NADP+ <=> Oxalosuccinate + NADPH + H+ (R01899, EC 1.1.1.42). Catalysed by isocitrate dehydrogenase: TQ33_1209. Then: Oxalosuccinate <=> 2-Oxoglutarate + CO2 (R00268, EC 1.1.1.42). Catalysed by isocitrate dehydrogenase: TQ33_1209. Alternatively: Isocitrate + NADP+ <=> 2-Oxoglutarate + CO2 + NADPH + H+ (R00267, EC 1.1.1.42). Catalysed by isocitrate dehydrogenase: TQ33_1209.
4. 2-Oxoglutarate + Enzyme N6-(lipoyl)lysine => [Dihydrolipoyllysine-residue succinyltransferase] S-succinyldihydrolipoyllysine. 2-Oxoglutarate + Thiamin diphosphate <=> 3-Carboxy-1-hydroxypropyl-ThPP + CO2 (R00621, EC 1.2.4.2). Catalysed by 2-oxoglutarate dehydrogenase E1 component: TQ33_0908. Then: 3-Carboxy-1-hydroxypropyl-ThPP + Enzyme N6-(lipoyl)lysine <=> [Dihydrolipoyllysine-residue succinyltransferase] S-succinyldihydrolipoyllysine + Thiamin diphosphate (R03316, EC 1.2.4.2). Catalysed by 2-oxoglutarate dehydrogenase E1 component: TQ33_0908. Alternatively: 2-Oxoglutarate + Enzyme N6-(lipoyl)lysine <=> [Dihydrolipoyllysine-residue succinyltransferase] S-succinyldihydrolipoyllysine + CO2 (R01700, EC 1.2.4.2). Catalysed by 2-oxoglutarate dehydrogenase E1 component: TQ33_0908.
5. [Dihydrolipoyllysine-residue succinyltransferase] S-succinyldihydrolipoyllysine => Succinyl-CoA + Enzyme N6-(dihydrolipoyl)lysine. Succinyl-CoA + Enzyme N6-(dihydrolipoyl)lysine <=> CoA + [Dihydrolipoyllysine-residue succinyltransferase] S-succinyldihydrolipoyllysine (R02570, EC 2.3.1.61). Catalysed by 2-oxoglutarate dehydrogenase E2 component (dihydrolipoamide succinyltransferase): TQ33_0909.
6. Enzyme N6-(dihydrolipoyl)lysine <=> Enzyme N6-(lipoyl)lysine. Enzyme N6-(dihydrolipoyl)lysine + NAD+ <=> Enzyme N6-(lipoyl)lysine + NADH + H+ (R07618, EC 1.8.1.4). Catalysed by dihydrolipoyl dehydrogenase: TQ33_1675.
7. Succinyl-CoA <=> Succinate. ATP + Succinate + CoA <=> ADP + Orthophosphate + Succinyl-CoA (R00405, EC 6.2.1.5). Catalysed by succinyl-CoA synthetase alpha subunit: TQ33_0911; succinyl-CoA synthetase beta subunit: TQ33_0910.
8. Succinate <=> Fumarate. Quinone + Succinate <=> Hydroquinone + Fumarate (R02164, EC 1.3.5.1). Catalysed by succinate dehydrogenase flavoprotein subunit: TQ33_0906; succinate dehydrogenase iron-sulfur subunit: TQ33_0907; succinate dehydrogenase cytochrome b subunit: TQ33_0904; succinate dehydrogenase membrane anchor subunit: TQ33_0905.
9. Fumarate <=> (S)-Malate. (S)-Malate <=> Fumarate + H2O (R01082, EC 4.2.1.2). Catalysed by fumarate hydratase, class I: TQ33_0828; fumarate hydratase, class II: TQ33_0678.
10. (S)-Malate <=> Oxaloacetate. (S)-Malate + NAD+ <=> Oxaloacetate + NADH + H+ (R00342, EC 1.1.1.37). Catalysed by malate dehydrogenase: TQ33_0150.

Valine/isoleucine biosynthesis, pyruvate => valine / 2-oxobutanoate => isoleucine (module M00019, complete in this genome):
1. Pyruvate <=> (S)-2-Acetolactate. (S)-2-Acetolactate + CO2 <=> 2 Pyruvate (R00226, EC 2.2.1.6). Catalysed by acetolactate synthase I/II/III large subunit: TQ33_0234; acetolactate synthase II small subunit: TQ33_0233.
2. (S)-2-Acetolactate <=> 3-Hydroxy-3-methyl-2-oxobutanoic acid (R05071, EC 1.1.1.86). Catalysed by ketol-acid reductoisomerase: TQ33_0235.
3. 3-Hydroxy-3-methyl-2-oxobutanoic acid => (R)-2,3-Dihydroxy-3-methylbutanoate. (R)-2,3-Dihydroxy-3-methylbutanoate + NADP+ <=> 3-Hydroxy-3-methyl-2-oxobutanoic acid + NADPH + H+ (R04440, EC 1.1.1.86). Catalysed by ketol-acid reductoisomerase: TQ33_0235.
Alternative to steps 2-3: (S)-2-Acetolactate => (R)-2,3-Dihydroxy-3-methylbutanoate. (R)-2,3-Dihydroxy-3-methylbutanoate + NADP+ <=> (S)-2-Acetolactate + NADPH + H+ (R04439, EC 1.1.1.86). Catalysed by ketol-acid reductoisomerase: TQ33_0235.
4. (R)-2,3-Dihydroxy-3-methylbutanoate <=> 3-Methyl-2-oxobutanoic acid. (R)-2,3-Dihydroxy-3-methylbutanoate <=> 3-Methyl-2-oxobutanoic acid + H2O (R04441, EC 4.2.1.9). Catalysed by dihydroxy-acid dehydratase: TQ33_0230.
5. 3-Methyl-2-oxobutanoic acid <=> L-Valine. L-Valine + 2-Oxoglutarate <=> 3-Methyl-2-oxobutanoic acid + L-Glutamate (R01214, EC 2.6.1.42). Catalysed by branched-chain amino acid aminotransferase: TQ33_0231.
6. New starting compound: 2-Oxobutanoate <=> (S)-2-Aceto-2-hydroxybutanoate. Pyruvate + 2-Oxobutanoate <=> (S)-2-Aceto-2-hydroxybutanoate + CO2 (R08648, EC 2.2.1.6). Catalysed by acetolactate synthase I/II/III large subunit: TQ33_0234; acetolactate synthase II small subunit: TQ33_0233.
7. (S)-2-Aceto-2-hydroxybutanoate <=> (R)-3-Hydroxy-3-methyl-2-oxopentanoate (R05069, EC 1.1.1.86). Catalysed by ketol-acid reductoisomerase: TQ33_0235.
8. (R)-3-Hydroxy-3-methyl-2-oxopentanoate => (R)-2,3-Dihydroxy-3-methylpentanoate. (R)-2,3-Dihydroxy-3-methylpentanoate + NADP+ <=> (R)-3-Hydroxy-3-methyl-2-oxopentanoate + NADPH + H+ (R05068, EC 1.1.1.86). Catalysed by ketol-acid reductoisomerase: TQ33_0235.
9. (R)-2,3-Dihydroxy-3-methylpentanoate <=> (S)-3-Methyl-2-oxopentanoic acid. (R)-2,3-Dihydroxy-3-methylpentanoate <=> (S)-3-Methyl-2-oxopentanoic acid + H2O (R05070, EC 4.2.1.9). Catalysed by dihydroxy-acid dehydratase: TQ33_0230.
10. (S)-3-Methyl-2-oxopentanoic acid <=> L-Isoleucine. L-Isoleucine + 2-Oxoglutarate <=> (S)-3-Methyl-2-oxopentanoic acid + L-Glutamate (R02199, EC 2.6.1.42). Catalysed by branched-chain amino acid aminotransferase: TQ33_0231.

Lysine biosynthesis, succinyl-DAP pathway, aspartate => lysine (module M00016, complete in this genome):
1. L-Aspartate <=> 4-Phospho-L-aspartate. ATP + L-Aspartate <=> ADP + 4-Phospho-L-aspartate (R00480, EC 2.7.2.4). Catalysed by aspartate kinase: TQ33_0427; bifunctional aspartokinase / homoserine dehydrogenase 1: TQ33_1819; bifunctional aspartokinase / homoserine dehydrogenase 2: TQ33_1294; bifunctional diaminopimelate decarboxylase / aspartate kinase: TQ33_0427, TQ33_1515.
2. 4-Phospho-L-aspartate <=> L-Aspartate 4-semialdehyde. L-Aspartate 4-semialdehyde + Orthophosphate + NADP+ <=> 4-Phospho-L-aspartate + NADPH + H+ (R02291, EC 1.2.1.11). Catalysed by aspartate-semialdehyde dehydrogenase: TQ33_0963.
3. L-Aspartate 4-semialdehyde <=> (2S,4S)-4-Hydroxy-2,3,4,5-tetrahydrodipicolinate. L-Aspartate 4-semialdehyde + Pyruvate <=> (2S,4S)-4-Hydroxy-2,3,4,5-tetrahydrodipicolinate + H2O (R10147, EC 4.3.3.7). Catalysed by 4-hydroxy-tetrahydrodipicolinate synthase: TQ33_1306.
4. (2S,4S)-4-Hydroxy-2,3,4,5-tetrahydrodipicolinate <=> 2,3,4,5-Tetrahydrodipicolinate. 2,3,4,5-Tetrahydrodipicolinate + NAD+ + H2O <=> (2S,4S)-4-Hydroxy-2,3,4,5-tetrahydrodipicolinate + NADH + H+ (R04198, EC 1.17.1.8). Catalysed by 4-hydroxy-tetrahydrodipicolinate reductase: TQ33_0194. Alternatively: 2,3,4,5-Tetrahydrodipicolinate + NADP+ + H2O <=> (2S,4S)-4-Hydroxy-2,3,4,5-tetrahydrodipicolinate + NADPH + H+ (R04199, EC 1.17.1.8). Catalysed by 4-hydroxy-tetrahydrodipicolinate reductase: TQ33_0194.
5. 2,3,4,5-Tetrahydrodipicolinate <=> N-Succinyl-2-L-amino-6-oxoheptanedioate. Succinyl-CoA + 2,3,4,5-Tetrahydrodipicolinate + H2O <=> CoA + N-Succinyl-2-L-amino-6-oxoheptanedioate (R04365, EC 2.3.1.117). Catalysed by 2,3,4,5-tetrahydropyridine-2,6-dicarboxylate N-succinyltransferase: TQ33_1612.
6. N-Succinyl-2-L-amino-6-oxoheptanedioate <=> N-Succinyl-LL-2,6-diaminoheptanedioate. N-Succinyl-LL-2,6-diaminoheptanedioate + 2-Oxoglutarate <=> N-Succinyl-2-L-amino-6-oxoheptanedioate + L-Glutamate (R04475, EC 2.6.1.17). Catalysed by acetylornithine/N-succinyldiaminopimelate aminotransferase: TQ33_0637.
7. N-Succinyl-LL-2,6-diaminoheptanedioate <=> LL-2,6-Diaminoheptanedioate. N-Succinyl-LL-2,6-diaminoheptanedioate + H2O <=> Succinate + LL-2,6-Diaminoheptanedioate (R02734, EC 3.5.1.18). Catalysed by succinyl-diaminopimelate desuccinylase: TQ33_1560, TQ33_1614.
8. LL-2,6-Diaminoheptanedioate <=> meso-2,6-Diaminoheptanedioate (R02735, EC 5.1.1.7). Catalysed by diaminopimelate epimerase: TQ33_0080.
9. meso-2,6-Diaminoheptanedioate <=> L-Lysine. meso-2,6-Diaminoheptanedioate <=> L-Lysine + CO2 (R00451, EC 4.1.1.20). Catalysed by diaminopimelate decarboxylase: TQ33_0053; bifunctional diaminopimelate decarboxylase / aspartate kinase: TQ33_0427, TQ33_1515.

Riboflavin biosynthesis, plants and bacteria, GTP => riboflavin/FMN/FAD (module M00125, complete in this genome):
1. GTP <=> 2,5-Diamino-6-(5-phospho-D-ribosylamino)pyrimidin-4(3H)-one. GTP + 4 H2O <=> Formate + 2,5-Diamino-6-(5-phospho-D-ribosylamino)pyrimidin-4(3H)-one + 2 Orthophosphate (R00425, EC 3.5.4.25). Catalysed by GTP cyclohydrolase II: TQ33_1996; 3,4-dihydroxy 2-butanone 4-phosphate synthase / GTP cyclohydrolase II: TQ33_1890.
2. 2,5-Diamino-6-(5-phospho-D-ribosylamino)pyrimidin-4(3H)-one <=> 5-Amino-6-(5'-phosphoribosylamino)uracil. 2,5-Diamino-6-(5-phospho-D-ribosylamino)pyrimidin-4(3H)-one + H2O <=> 5-Amino-6-(5'-phosphoribosylamino)uracil + Ammonia (R03459, EC 3.5.4.26). Catalysed by diaminohydroxyphosphoribosylaminopyrimidine deaminase / 5-amino-6-(5-phosphoribosylamino)uracil reductase: TQ33_1892.
3. 5-Amino-6-(5'-phosphoribosylamino)uracil <=> 5-Amino-6-(5'-phospho-D-ribitylamino)uracil. 5-Amino-6-(5'-phospho-D-ribitylamino)uracil + NADP+ <=> 5-Amino-6-(5'-phosphoribosylamino)uracil + NADPH + H+ (R03458, EC 1.1.1.193). Catalysed by diaminohydroxyphosphoribosylaminopyrimidine deaminase / 5-amino-6-(5-phosphoribosylamino)uracil reductase: TQ33_1892.
4. 5-Amino-6-(5'-phospho-D-ribitylamino)uracil <=> 5-Amino-6-(1-D-ribitylamino)uracil. 5-Amino-6-(5'-phospho-D-ribitylamino)uracil + H2O <=> 5-Amino-6-(1-D-ribitylamino)uracil + Orthophosphate (R07280, EC 3.1.3.104). Catalysed by FMN hydrolase / 5-amino-6-(5-phospho-D-ribitylamino)uracil phosphatase: TQ33_0083.
5. New starting compound: D-Ribulose 5-phosphate <=> L-3,4-Dihydroxybutan-2-one 4-phosphate. D-Ribulose 5-phosphate <=> L-3,4-Dihydroxybutan-2-one 4-phosphate + Formate (R07281, EC 4.1.99.12). Catalysed by 3,4-dihydroxy 2-butanone 4-phosphate synthase / GTP cyclohydrolase II: TQ33_1890.
6. 5-Amino-6-(1-D-ribitylamino)uracil + L-3,4-Dihydroxybutan-2-one 4-phosphate <=> 6,7-Dimethyl-8-(D-ribityl)lumazine. 5-Amino-6-(1-D-ribitylamino)uracil + L-3,4-Dihydroxybutan-2-one 4-phosphate <=> 6,7-Dimethyl-8-(D-ribityl)lumazine + 2 H2O + Orthophosphate (R04457, EC 2.5.1.78). Catalysed by 6,7-dimethyl-8-ribityllumazine synthase: TQ33_1889.
